One subsystem of AGORA2 Bacillus cereus VD146, a genome-scale metabolic model of Bacillus cereus VD146, version 2.01: 5 reactions and 3 genes.

- alpha,beta-Dihydroxyethyl-ThDP + formaldehyde ⇌ glycerone + H+ + Thiamine diphosphate in the cytosol. alpha,beta-Dihydroxyethyl-TPP:formaldehyde glycolaldehydetransferase, encoded by WP_002129043.1.
- formaldehyde + D-xylulose 5-phosphate(2-) ⇌ glycerone + Glyceraldehyde 3-phosphate in the cytosol. D-Xylulose-5-phosphate:formaldehyde glycolaldehydetransferase, encoded by WP_002129043.1.
- hydroxymethylglutathione + NAD+ ⇌ S-formylglutathionate(1-) + H+ + NADH in the cytosol. formaldehyde dehydrogenase (EC 1.1.1, 1.1.1.284), encoded by IK1_RS02005.
- S-(hydroxymethyl)glutathione(1-) + NADP+ ⇌ S-formylglutathionate(1-) + H+ + NADPH in the cytosol. S-(hydroxymethyl)glutathione:NADP+ oxidoreductase (EC 1.1.1.284), encoded by IK1_RS02005.
- 5,10-Methylenetetrahydromethanopterin + NADP+ ⇌ 5,10-Methenyl-5,6,7,8-tetrahydromethanopterin + NADPH in the cytosol. 5,10-Methylenetetrahydromethanopterin: NADP+ Oxidoreductase, encoded by WP_002124887.1.

Subsystem: Methane metabolism